A KEGG organism pathway
Organism: Microbulbifer sp. YPW1 (Prokaryotes > Bacteria > other Gammaproteobacteria > Microbulbifer)
Genes are placed on KEGG's reference pathway by orthology. The organism may not use every step.
Only part of this genome's gene assignments is listed here.

Reactions
- Hydrogen selenide => Selenophosphoric acid. ATP + Hydrogen selenide + H2O <=> AMP + Selenophosphoric acid + Orthophosphate (R03595, EC 2.7.9.3). Catalysed by selenide, water dikinase: selD (HUW35_12120).
- Selenate => Adenylyl selenate. ATP + Selenate <=> Diphosphate + Adenylyl selenate (R04929, EC 2.7.7.4). Catalysed by sulfate adenylyltransferase: sat (HUW35_01180).
- Selenohomocysteine => L-Selenomethionine. Selenohomocysteine + 5-Methyltetrahydropteroyltri-L-glutamate <=> L-Selenomethionine + Tetrahydropteroyltri-L-glutamate (R09365, EC 2.1.1.13, 2.1.1.14). Catalysed by 5-methyltetrahydrofolate--homocysteine methyltransferase: metH (HUW35_16365); 5-methyltetrahydropteroyltriglutamate--homocysteine methyltransferase: metE (HUW35_01695).
- L-Selenomethionine => Selenomethionyl-tRNA(Met). ATP + L-Selenomethionine + tRNA(Met) <=> AMP + Diphosphate + Selenomethionyl-tRNA(Met) (R04773, EC 6.1.1.10). Catalysed by methionyl-tRNA synthetase: metG (HUW35_10745).
- Selenite => Hydrogen selenide. Hydrogen selenide + 3 NADP+ + 3 H2O <=> Selenite + 3 NADPH + 5 H+ (R03596, EC 1.8.1.9). Catalysed by thioredoxin reductase (NADPH): trxB (HUW35_15810).
- Methylselenic acid => Methaneselenol. 2 NADPH + 2 H+ + Methylselenic acid <=> 2 NADP+ + 2 H2O + Methaneselenol (R09372, EC 1.8.1.9). Catalysed by thioredoxin reductase (NADPH): trxB.

This pathway is Selenocompound metabolism - Microbulbifer sp. YPW1.
KEGG pathway micy00450
Class: Metabolism > Metabolism of other amino acids
